AGORA2 Hafnia alvei ATCC 51873: Glyoxylate and dicarboxylate metabolism
Organism: Hafnia alvei ATCC 51873
11 reactions and 21 genes.
Reactions are grouped by the subsystem they have in other AGORA2 strains.

reaction | equation | compartment | EC | gene rule | PMID
Formate Dehydrogenase | Formate + NAD+ → CO2 + NADH | cytoplasm | 1.2.1.2 | g.23113.CDS.1325 or g.23113.CDS.1528 or g.23113.CDS.1751 or g.23113.CDS.1858 or g.23113.CDS.1483 or g.23113.CDS.295 or g.23113.CDS.484 or g.23113.CDS.152 or g.23113.CDS.122 or g.23113.CDS.286 or g.23113.CDS.173 | -
Glyoxylate synthase, reversible | CoA + H+ + L-malate ⇌ Acetyl-CoA + glyoxylate + H2O | cytoplasm | 2.3.3.9 | 1002364.3.4243_44.peg | -
Glyoxylate Oxidase | glyoxylate + H2O + NAD+ → 2 H+ + NADH + oxalate(2-) | cytoplasm | - | g.23113.CDS.4185 | -
Glycolate dehydrogenase (NAD) | glyoxylate + H+ + NADH → glycolate + NAD+ | cytoplasm | 1.1.1.26 | (g.23113.CDS.302 and g.23113.CDS.302) or g.23113.CDS.302 | -
Glycolate Dehydrogenase (NADP) | glyoxylate + H+ + NADPH → glycolate + NADP+ | cytoplasm | 1.1.1.79 | g.23113.CDS.302 and g.23113.CDS.302 | -
lacaldehyde reductase (S-propane-1,2-diol forming) | H+ + (S)-lactaldehyde + NADH ⇌ (S)-propane-1,2-diol + NAD+ | cytoplasm | 1.1.1.77 | g.23113.CDS.2452 or g.23113.CDS.2452 | -
Phosphoglycolate Phosphatase | 2-phosphonatoglycolate(3-) + H2O → glycolate + phosphate | cytoplasm | 3.1.3.18 | g.23113.CDS.1222 | -
L(+)-tartrate dehydratase | L-tartrate → H2O + Oxaloacetate | cytoplasm | 4.2.1.32 | g.23113.CDS.4385 or g.23113.CDS.4048 | -
tartronate semialdehyde reductase irreversible | 2-Hydroxy-3-oxopropanoate + H+ + NADH → D-glycerate + NAD+ | cytoplasm | - | g.23113.CDS.2397 or g.23113.CDS.4034 or g.23113.CDS.4034 or g.23113.CDS.2397 | -
Glycerate Kinase | ATP + D-glycerate → D-Glycerate 2-phosphate + ADP + H+ | cytoplasm | 2.7.1.165, 2.7.1.31 | g.23113.CDS.3368 | -
tartronate semialdehyde reductase, NADP | 2-Hydroxy-3-oxopropanoate + H+ + NADPH ⇌ D-glycerate + NADP+ | cytoplasm | 1.1.1.60 | g.23113.CDS.2397 or g.23113.CDS.4034 or g.23113.CDS.2397 or g.23113.CDS.4034 | -

Genes: g.23113.CDS.1325, g.23113.CDS.1528, g.23113.CDS.1751, g.23113.CDS.1858, g.23113.CDS.1483, g.23113.CDS.295, g.23113.CDS.484, g.23113.CDS.152, g.23113.CDS.122, g.23113.CDS.286, g.23113.CDS.173, g.23113.CDS.4185, 1002364.3.4243_44.peg, g.23113.CDS.3368, g.23113.CDS.302, g.23113.CDS.2452, g.23113.CDS.1222, g.23113.CDS.4385, g.23113.CDS.4048, g.23113.CDS.2397, g.23113.CDS.4034